Cardiolipin Biosynthesis CL(18:2(9Z,12Z)/20:3(11Z,14Z,17Z)/22:5(4Z,7Z,10Z,13Z,16Z)/16:0) (PW338184)

Organism: Mus musculus
Category: Metabolic
Propagated by homology from PW249941

Summary:
Cardiolipin (CL) is an important component of the inner mitochondrial membrane where it constitutes about 20% of the total lipid composition. It is essential for the optimal function of numerous enzymes that are involved in mitochondrial energy metabolism (Wikipedia). Cardiolipin biosynthesis occurs mainly in the mitochondria, but there also exists an alternative synthesis route for CDP-diacylglycerol that takes place in the endoplasmic reticulum. This second route may supplement this pathway. All membrane-localized enzymes are coloured dark green in the image. First, dihydroxyacetone phosphate (or glycerone phosphate) from glycolysis is used by the cytosolic enzyme glycerol-3-phosphate dehydrogenase [NAD(+)] to synthesize sn-glycerol 3-phosphate. Second, the mitochondrial outer membrane enzyme glycerol-3-phosphate acyltransferase esterifies an acyl-group to the sn-1 position of sn-glycerol 3-phosphate to form 1-acyl-sn-glycerol 3-phosphate (lysophosphatidic acid or LPA). Third, the enzyme 1-acyl-sn-glycerol-3-phosphate acyltransferase converts LPA into phosphatidic acid (PA or 1,2-diacyl-sn-glycerol 3-phosphate) by esterifying an acyl-group to the sn-2 position of the glycerol backbone. PA is then transferred to the inner mitochondrial membrane to continue cardiolipin synthesis. Fourth, magnesium-dependent phosphatidate cytidylyltransferase catalyzes the conversion of PA into CDP-diacylglycerol. Fifth, CDP-diacylglycerol--glycerol-3-phosphate 3-phosphatidyltransferase synthesizes phosphatidylglycerophosphate (PGP). Sixth, phosphatidylglycerophosphatase and protein-tyrosine phosphatase dephosphorylates PGP to form phosphatidylglycerol (PG). Last, cardiolipin synthase catalyzes the synthesis of cardiolipin by transferring a phosphatidyl group from a second CDP-diacylglycerol to PG. It requires a divalent metal cation cofactor.

Reactions among these elements:
1. Dihydroxyacetone phosphate + NADH => Glycerol 3-phosphate + NAD; catalyst: Glycerol-3-phosphate dehydrogenase [NAD(+)], cytoplasmic (Gpd1)
2. Linoleoyl-CoA + Glycerol 3-phosphate => Coenzyme A + LysoPA(18:2(9Z,12Z)/0:0); catalyst: Glycerol-3-phosphate acyltransferase (Gpam), glycerol-3-phosphate acyltransferase

Proteins:
Glycerol-3-phosphate dehydrogenase [NAD(+)], cytoplasmic (Gpd1, P13707); Glycerol-3-phosphate dehydrogenase [NAD(+)], cytoplasmic (Gpd1, Q5DTS5); 1-Acyl-sn-glycerol-3-phosphate acyltransferase epsilon (Agpat5, Q9D1E8); 1-acyl-sn-glycerol-3-phosphate acyltransferase epsilon (Agpat5, Q8CGN6); Phosphatidate cytidylyltransferase 2 (Cds2, Q99L43); Phosphatidate cytidylyltransferase 2 (Cds2, Q6NSU1); CDP-diacylglycerol--glycerol-3-phosphate 3-phosphatidyltransferase, mitochondrial (Pgs1, Q8BHF7); CDP-diacylglycerol--glycerol-3-phosphate 3-phosphatidyltransferase, mitochondrial (Pgs1, Q8R4R7); Phosphatidylglycerophosphatase and protein-tyrosine phosphatase 1 (Ptpmt1, Q66GT5); Phosphatidylglycerophosphatase and protein-tyrosine phosphatase 1 (Ptpmt1, Q9D622); Glycerol-3-phosphate acyltransferase; Cardiolipin synthase

Genes in the diagram:
Gpam, Crls1

Metabolites:
CDP-DG(22:5(4Z,7Z,10Z,13Z,16Z)/16:0); Coenzyme A; Cytidine monophosphate; Cytidine triphosphate; Dihydroxyacetone phosphate; Eicosatrienoyl-CoA; Glycerol 3-phosphate; Hydrogen Ion; Linoleoyl-CoA; LysoPA(18:2(9Z,12Z)/0:0); NAD; NADH; PG(16:0/16:0); Phosphate; Pyrophosphate; Water